# Microbial metabolism in diverse environments - Enterobacter sichuanensis (part 2 of 2)
KEGG pathway esh01120
Organism: Enterobacter sichuanensis (Prokaryotes > Bacteria > Enterobacteria > Enterobacter)
Genes are placed on KEGG's reference pathway by orthology. The organism may not use every step.

Further reactions
  Pyruvate + Succinate semialdehyde <=> 2,4-Dihydroxyhept-2-enedioate. Succinate semialdehyde + Pyruvate <=> 2,4-Dihydroxyhept-2-enedioate (R01647, EC 4.1.2.52). Catalysed by 4-hydroxy-2-oxoheptanedioate aldolase: hpaI (C1N69_02875).
  Succinate semialdehyde <=> Succinate. Succinate semialdehyde + NAD+ + H2O <=> Succinate + NADH + H+ (R00713, EC 1.2.1.16, 1.2.1.24). Catalysed by succinate-semialdehyde dehydrogenase / glutarate-semialdehyde dehydrogenase: C1N69_02820, C1N69_20615; succinate-semialdehyde dehydrogenase: C1N69_11170.
  Succinate semialdehyde <=> Succinate. Succinate semialdehyde + NADP+ + H2O <=> Succinate + NADPH + H+ (R00714, EC 1.2.1.16, 1.2.1.79). Catalysed by succinate-semialdehyde dehydrogenase / glutarate-semialdehyde dehydrogenase: C1N69_02820, C1N69_20615; succinate-semialdehyde dehydrogenase: C1N69_11170.
  (S)-3-Hydroxybutanoyl-CoA <=> Acetoacetyl-CoA. (S)-3-Hydroxybutanoyl-CoA + NADP+ <=> Acetoacetyl-CoA + NADPH + H+ (R01976, EC 1.1.1.157). Catalysed by 3-hydroxybutyryl-CoA dehydrogenase: paaC.
  L-Glutamate <=> L-Glutamine. 2 L-Glutamate + NADP+ <=> L-Glutamine + 2-Oxoglutarate + NADPH + H+ (R00114, EC 1.4.1.13). Catalysed by glutamate synthase (NADPH) large chain: C1N69_20535; glutamate synthase (NADPH) small chain: C1N69_20540.
  2-Oxoglutarate <=> Succinyl-CoA. 2-Oxoglutarate + CoA + NAD+ <=> Succinyl-CoA + CO2 + NADH + H+ (R08549, EC 1.2.1.105). Catalysed by 2-oxoglutarate dehydrogenase E1 component: C1N69_06410; dihydrolipoyl dehydrogenase: lpdA; 2-oxoglutarate dehydrogenase E2 component (dihydrolipoamide succinyltransferase): C1N69_06415.
  4-Aminobutanoate <=> Succinate semialdehyde. 4-Aminobutanoate + 2-Oxoglutarate <=> Succinate semialdehyde + L-Glutamate (R01648, EC 2.6.1.19). Catalysed by 4-aminobutyrate aminotransferase: C1N69_01375.
  L-Glutamate <=> L-Glutamyl-tRNA(Glu). tRNA(Glu) + L-Glutamate + ATP <=> L-Glutamyl-tRNA(Glu) + Diphosphate + AMP (R05578, EC 6.1.1.17). Catalysed by glutamyl-tRNA synthetase: C1N69_16250.
  L-Glutamyl-tRNA(Glu) <=> (S)-4-Amino-5-oxopentanoate. L-Glutamyl-tRNA(Glu) + NADPH + H+ <=> (S)-4-Amino-5-oxopentanoate + tRNA(Glu) + NADP+ (R04109, EC 1.2.1.70). Catalysed by glutamyl-tRNA reductase: C1N69_12880.
  (S)-4-Amino-5-oxopentanoate <=> 5-Aminolevulinate. 5-Aminolevulinate <=> (S)-4-Amino-5-oxopentanoate (R02272, EC 5.4.3.8). Catalysed by glutamate-1-semialdehyde 2,1-aminomutase: hemL (C1N69_03870).
  5-Aminolevulinate <=> Porphobilinogen. 2 5-Aminolevulinate <=> Porphobilinogen + 2 H2O (R00036, EC 4.2.1.24). Catalysed by porphobilinogen synthase: C1N69_04610.
  Porphobilinogen <=> Hydroxymethylbilane. 4 Porphobilinogen + H2O <=> Hydroxymethylbilane + 4 Ammonia (R00084, EC 2.5.1.61). Catalysed by hydroxymethylbilane synthase: C1N69_22140.
  Hydroxymethylbilane <=> Uroporphyrinogen III. Hydroxymethylbilane <=> Uroporphyrinogen III + H2O (R03165, EC 4.2.1.75). Catalysed by uroporphyrinogen-III synthase: C1N69_22145.
  Uroporphyrinogen III <=> Precorrin 2. 2 S-Adenosyl-L-methionine + Uroporphyrinogen III <=> 2 S-Adenosyl-L-homocysteine + Precorrin 2 (R03194, EC 2.1.1.107). Catalysed by uroporphyrin-III C-methyltransferase / precorrin-2 dehydrogenase / sirohydrochlorin ferrochelatase: cobA (C1N69_18240), cobA (C1N69_21295); uroporphyrin-III C-methyltransferase: cobA (C1N69_07920); uroporphyrin-III C-methyltransferase: C1N69_22150.
  Precorrin 2 <=> Sirohydrochlorin. Precorrin 2 + NAD+ <=> Sirohydrochlorin + NADH + H+ (R03947, EC 1.3.1.76). Catalysed by uroporphyrin-III C-methyltransferase / precorrin-2 dehydrogenase / sirohydrochlorin ferrochelatase: cobA.
  Isocitrate <=> Glyoxylate. Isocitrate <=> Succinate + Glyoxylate (R00479, EC 4.1.3.1). Catalysed by isocitrate/methylisocitrate lyase: C1N69_01205.
  3-Phospho-D-glycerate <=> 3-Phosphonooxypyruvate. 3-Phospho-D-glycerate + NAD+ <=> 3-Phosphonooxypyruvate + NADH + H+ (R01513, EC 1.1.1.95). Catalysed by D-3-phosphoglycerate dehydrogenase / 2-oxoglutarate reductase: C1N69_18860.
  Glycerone phosphate <=> Methylglyoxal. Glycerone phosphate <=> Methylglyoxal + Orthophosphate (R01016, EC 4.2.3.3). Catalysed by methylglyoxal synthase: mgsA (C1N69_07750).
  D-Ribose 5-phosphate <=> 5-Phospho-alpha-D-ribose 1-diphosphate. ATP + D-Ribose 5-phosphate <=> AMP + 5-Phospho-alpha-D-ribose 1-diphosphate (R01049, EC 2.7.6.1). Catalysed by ribose-phosphate pyrophosphokinase: C1N69_12900.
  L-Lysine <=> N6-Hydroxy-L-lysine. L-Lysine + Oxygen + NADPH + H+ <=> N6-Hydroxy-L-lysine + NADP+ + H2O (R00448, EC 1.14.13.59). Catalysed by lysine N6-hydroxylase: C1N69_14700.
  N6-Hydroxy-L-lysine <=> N6-Acetyl-N6-hydroxy-L-lysine. Acetyl-CoA + N6-Hydroxy-L-lysine <=> CoA + N6-Acetyl-N6-hydroxy-L-lysine (R03168, EC 2.3.1.102). Catalysed by acetyl CoA:N6-hydroxylysine acetyl transferase: C1N69_14690.
  N6-Acetyl-N6-hydroxy-L-lysine <=> N2-Citryl-N6-acetyl-N6-hydroxy-L-lysine. Citrate + N6-Acetyl-N6-hydroxy-L-lysine + ATP <=> N2-Citryl-N6-acetyl-N6-hydroxy-L-lysine + AMP + Diphosphate (R10090, EC 6.3.2.38). Catalysed by N2-citryl-N6-acetyl-N6-hydroxylysine synthase: C1N69_14685.
  N2-Citryl-N6-acetyl-N6-hydroxy-L-lysine <=> Aerobactin. N2-Citryl-N6-acetyl-N6-hydroxy-L-lysine + N6-Acetyl-N6-hydroxy-L-lysine + ATP <=> Aerobactin + AMP + Diphosphate (R10091, EC 6.3.2.39). Catalysed by aerobactin synthase: C1N69_14695.
  L-Serine <=> O-Acetyl-L-serine. L-Serine + Acetyl-CoA <=> O-Acetyl-L-serine + CoA (R00586, EC 2.3.1.30). Catalysed by serine O-acetyltransferase: C1N69_00630.
  Hydrogen sulfide + O-Acetyl-L-serine <=> Acetate + L-Cysteine. O-Acetyl-L-serine + Hydrogen sulfide <=> L-Cysteine + Acetate (R00897, EC 2.5.1.47). Catalysed by cysteine synthase: C1N69_05000, cysK (C1N69_16345).
  L-Serine <=> 5,10-Methylenetetrahydromethanopterin. L-Serine + 5,6,7,8-Tetrahydromethanopterin <=> 5,10-Methylenetetrahydromethanopterin + Glycine + H2O (R09099, EC 2.1.2.1). Catalysed by glycine hydroxymethyltransferase: C1N69_16960.
  2-Phospho-D-glycerate <=> 3-Phospho-D-glycerate (R01518, EC 5.4.2.11, 5.4.2.12). Catalysed by 2,3-bisphosphoglycerate-dependent phosphoglycerate mutase: C1N69_06535; 2,3-bisphosphoglycerate-independent phosphoglycerate mutase: C1N69_00605; 2,3-bisphosphoglycerate-dependent phosphoglycerate mutase: C1N69_03150.
  alpha-D-Glucose 6-phosphate <=> beta-D-Fructose 6-phosphate (R02740, EC 5.3.1.9). Catalysed by glucose-6-phosphate isomerase: C1N69_01255.
  4-Hydroxybenzoate <=> Phenol. 4-Hydroxybenzoate <=> Phenol + CO2 (R01238, EC 4.1.1.61). Catalysed by vanillate/4-hydroxybenzoate decarboxylase subunit C: C1N69_18160; flavin prenyltransferase: C1N69_15995, C1N69_18165; vanillate/4-hydroxybenzoate decarboxylase subunit D: C1N69_18155.
  Formate <=> CO2. Formate + NAD+ <=> H+ + CO2 + NADH (R00519, EC 1.17.1.9). Catalysed by formate dehydrogenase major subunit: C1N69_22665, fdnG (C1N69_22670); formate dehydrogenase iron-sulfur subunit: fdxH (C1N69_22675); formate dehydrogenase subunit gamma: C1N69_22680.
  S-(Hydroxymethyl)glutathione <=> S-Formylglutathione. S-(Hydroxymethyl)glutathione + NAD+ <=> S-Formylglutathione + NADH + H+ (R06983, EC 1.1.1.284). Catalysed by S-(hydroxymethyl)glutathione dehydrogenase / alcohol dehydrogenase: C1N69_10880.
  S-Formylglutathione <=> Formate. S-Formylglutathione + H2O <=> Formate + Glutathione (R00527, EC 3.1.2.12). Catalysed by S-formylglutathione hydrolase: fghA (C1N69_15425).
  D-Gluconic acid <=> 6-Phospho-D-gluconate. ATP + D-Gluconic acid <=> ADP + 6-Phospho-D-gluconate (R01737, EC 2.7.1.12). Catalysed by gluconokinase: C1N69_01475.
  D-Gluconic acid <=> 2-Keto-D-gluconic acid. D-Gluconic acid + NADP+ <=> 2-Keto-D-gluconic acid + NADPH + H+ (R01739, EC 1.1.1.215). Catalysed by glyoxylate/hydroxypyruvate/2-ketogluconate reductase: C1N69_00885.
  2-Dehydro-3-deoxy-D-gluconate <=> (4S)-4,6-Dihydroxy-2,5-dioxohexanoate. 2-Dehydro-3-deoxy-D-gluconate + NAD+ <=> (4S)-4,6-Dihydroxy-2,5-dioxohexanoate + NADH + H+ (R01542, EC 1.1.1.127). Catalysed by 2-dehydro-3-deoxy-D-gluconate 5-dehydrogenase: kduD (C1N69_18610).
  L-Aspartate 4-semialdehyde <=> (2S,4S)-4-Hydroxy-2,3,4,5-tetrahydrodipicolinate. L-Aspartate 4-semialdehyde + Pyruvate <=> (2S,4S)-4-Hydroxy-2,3,4,5-tetrahydrodipicolinate + H2O (R10147, EC 4.3.3.7). Catalysed by 4-hydroxy-tetrahydrodipicolinate synthase: C1N69_16525.
  L-2,4-Diaminobutanoate <=> 1,3-Diaminopropane. L-2,4-Diaminobutanoate <=> 1,3-Diaminopropane + CO2 (R07650, EC 4.1.1.86). Catalysed by L-2,4-diaminobutyrate decarboxylase: C1N69_15215.
  2-Oxohept-3-enedioate <=> 2,4-Dihydroxyhept-2-enedioate. 2-Oxohept-3-enedioate + H2O <=> 2,4-Dihydroxyhept-2-enedioate (R04132, EC 4.2.1.-). Catalysed by 2-oxo-hept-3-ene-1,7-dioate hydratase: hpaH (C1N69_02880).
  3-Hydroxypimeloyl-CoA <=> 3-Oxopimeloyl-CoA. 3-Hydroxypimeloyl-CoA + NAD+ <=> 3-Oxopimeloyl-CoA + NADH + H+ (R05305, EC 1.1.1.35). Catalysed by 3-hydroxyacyl-CoA dehydrogenase / enoyl-CoA hydratase / 3-hydroxybutyryl-CoA epimerase: fadJ; 3-hydroxyacyl-CoA dehydrogenase / enoyl-CoA hydratase / 3-hydroxybutyryl-CoA epimerase / enoyl-CoA isomerase: fadB.
  3-Oxopimeloyl-CoA <=> Glutaryl-CoA. 3-Oxopimeloyl-CoA + CoA <=> Glutaryl-CoA + Acetyl-CoA (R05586, EC 2.3.1.16). Catalysed by acetyl-CoA acyltransferase: fadI, fadA.
  5-Hydroxyisourate <=> 5-Hydroxy-2-oxo-4-ureido-2,5-dihydro-1H-imidazole-5-carboxylate. 5-Hydroxyisourate + H2O <=> 5-Hydroxy-2-oxo-4-ureido-2,5-dihydro-1H-imidazole-5-carboxylate (R06601, EC 3.5.2.17). Catalysed by 5-hydroxyisourate hydrolase: uraH (C1N69_08065).
  5-Hydroxy-2-oxo-4-ureido-2,5-dihydro-1H-imidazole-5-carboxylate <=> (S)-Allantoin. 5-Hydroxy-2-oxo-4-ureido-2,5-dihydro-1H-imidazole-5-carboxylate <=> (S)-Allantoin + CO2 (R06604, EC 4.1.1.97). Catalysed by 2-oxo-4-hydroxy-4-carboxy-5-ureidoimidazoline decarboxylase: uraD (C1N69_08060).
  (S)-Allantoin <=> Allantoate. (S)-Allantoin + H2O <=> Allantoate (R02425, EC 3.5.2.5). Catalysed by allantoinase: puuE (C1N69_08090).
  Urea <=> HCO3- + Ammonia. Urea + 2 H2O <=> HCO3- + 2 Ammonia (R13420, EC 3.5.1.5). Catalysed by urease subunit alpha: ureC (C1N69_19525); urease subunit beta: C1N69_19520; urease subunit gamma: C1N69_19515.
  Ammonia <=> L-Glutamine. ATP + L-Glutamate + Ammonia <=> ADP + Orthophosphate + L-Glutamine (R00253, EC 6.3.1.2). Catalysed by glutamine synthetase: glnA (C1N69_22730).
  Allantoate <=> (S)-Ureidoglycine. Allantoate + H2O <=> (S)-Ureidoglycine + Ammonia + CO2 (R02423, EC 3.5.3.9). Catalysed by allantoate deiminase: hpxK (C1N69_08150).
  (S)-Allantoin <=> (R)(-)-Allantoin (R03925, EC 5.1.99.3). Catalysed by allantoin racemase: hpxA (C1N69_08085).
  Urate <=> 5-Hydroxyisourate. Urate + NADH + H+ + Oxygen <=> 5-Hydroxyisourate + NAD+ + H2O (R09514, EC 1.14.13.113). Catalysed by FAD-dependent urate hydroxylase: hpxO (C1N69_08055).
  Dimethyl sulfide <=> Dimethyl sulfoxide. Dimethyl sulfide + Menaquinone + H2O <=> Dimethyl sulfoxide + Menaquinol (R09501, EC 1.8.5.3). Catalysed by anaerobic dimethyl sulfoxide reductase subunit A: C1N69_07440; anaerobic dimethyl sulfoxide reductase subunit B: dmsB (C1N69_07445); anaerobic dimethyl sulfoxide reductase subunit C: C1N69_07450.
  3'-Phosphoadenylyl sulfate <=> Adenylyl sulfate. 3'-Phosphoadenylyl sulfate + H2O <=> Adenylyl sulfate + Orthophosphate (R00508, EC 3.1.3.7). Catalysed by 3'(2'), 5'-bisphosphate nucleotidase: C1N69_02250.
  O-Succinyl-L-homoserine + Hydrogen sulfide <=> L-Homocysteine + Succinate (R01288, EC 2.5.1.48). Catalysed by cystathionine gamma-synthase: C1N69_22460.
  Hydrogen sulfide <=> Polysulfide. n Hydrogen sulfide + n Quinone <=> Polysulfide + n Hydroquinone (R10152, EC 1.8.5.4). Catalysed by sulfide:quinone oxidoreductase: C1N69_16720.
  Thiosulfate <=> Sulfite. Thiosulfate + Cyanide ion <=> Sulfite + Thiocyanate (R01931, EC 2.8.1.1). Catalysed by thiosulfate/3-mercaptopyruvate sulfurtransferase: C1N69_16865; thiosulfate sulfurtransferase: C1N69_21495.
  Carbamoyl phosphate <=> Ammonia + CO2. ATP + Ammonia + HCO3- <=> ADP + Carbamoyl phosphate + H2O (R00150, EC 2.7.2.2). Catalysed by carbamate kinase: arcC (C1N69_02545), C1N69_17700.
  D-Glucose 1-phosphate <=> UDP-glucose. UTP + D-Glucose 1-phosphate <=> Diphosphate + UDP-glucose (R00289, EC 2.7.7.9). Catalysed by UTP--glucose-1-phosphate uridylyltransferase: C1N69_12705, C1N69_14945.
  UDP-glucose <=> UDP-glucuronate. UDP-glucose + H2O + 2 NAD+ <=> UDP-glucuronate + 2 NADH + 2 H+ (R00286, EC 1.1.1.22). Catalysed by UDPglucose 6-dehydrogenase: C1N69_14880.
  O-Phospho-L-serine <=> L-Serine. O-Phospho-L-serine + H2O <=> L-Serine + Orthophosphate (R00582, EC 3.1.3.3). Catalysed by phosphoserine phosphatase: serB (C1N69_03100).
  (R)-Lactate <=> Pyruvate. (R)-Lactate + NAD+ <=> Pyruvate + NADH + H+ (R00704, EC 1.1.1.28). Catalysed by D-lactate dehydrogenase (quinone): C1N69_15325; D-lactate dehydrogenase: C1N69_10470.
  Ethanol <=> Acetaldehyde. Ethanol + NADP+ <=> Acetaldehyde + NADPH + H+ (R00746, EC 1.1.1.2). Catalysed by alcohol/geraniol dehydrogenase (NADP+): C1N69_20510.
  Ethanol <=> Acetaldehyde. Ethanol + NAD+ <=> Acetaldehyde + NADH + H+ (R00754, EC 1.1.1.1). Catalysed by S-(hydroxymethyl)glutathione dehydrogenase / alcohol dehydrogenase: C1N69_10880; acetaldehyde dehydrogenase / alcohol dehydrogenase: C1N69_12690; alcohol dehydrogenase, propanol-preferring: C1N69_11600.
  D-Fructose 1-phosphate <=> Glycerone phosphate. D-Fructose 1-phosphate <=> Glycerone phosphate + D-Glyceraldehyde (R02568, EC 4.1.2.13). Catalysed by fructose-bisphosphate aldolase, class II: C1N69_01695, C1N69_18895; fructose-bisphosphate aldolase, class I: C1N69_15140.
  D-Glucose 1-phosphate <=> alpha-D-Glucose. D-Glucose 1-phosphate + H2O <=> alpha-D-Glucose + Orthophosphate (R00947, EC 3.1.3.10). Catalysed by glucose-1-phosphatase: C1N69_08235; glucose-1-phosphatase: C1N69_22715.
  alpha-D-Glucose <=> beta-D-Glucose (R01602, EC 5.1.3.3). Catalysed by aldose 1-epimerase: galM (C1N69_06540).
  beta-D-Glucose <=> beta-D-Glucose 6-phosphate. ATP + beta-D-Glucose <=> ADP + beta-D-Glucose 6-phosphate (R01600, EC 2.7.1.2). Catalysed by glucokinase: C1N69_16190.
  alpha-D-Glucose <=> alpha-D-Glucose 6-phosphate. ATP + alpha-D-Glucose <=> ADP + alpha-D-Glucose 6-phosphate (R01786, EC 2.7.1.2). Catalysed by glucokinase: C1N69_16190.
  D-Glucose 1-phosphate <=> alpha-D-Glucose 6-phosphate (R00959, EC 5.4.2.2). Catalysed by phosphoglucomutase: C1N69_06290.
  Butanal <=> Butanoyl-CoA. Butanal + CoA + NAD+ <=> Butanoyl-CoA + NADH + H+ (R01172, EC 1.2.1.10). Catalysed by acetaldehyde dehydrogenase / alcohol dehydrogenase: C1N69_12690.
  myo-Inositol <=> 2,4,6/3,5-Pentahydroxycyclohexanone. myo-Inositol + NAD+ <=> 2,4,6/3,5-Pentahydroxycyclohexanone + NADH + H+ (R01183, EC 1.1.1.18). Catalysed by myo-inositol 2-dehydrogenase / D-chiro-inositol 1-dehydrogenase: iolG (C1N69_16695).
  2,4,6/3,5-Pentahydroxycyclohexanone <=> 3D-3,5/4-Trihydroxycyclohexane-1,2-dione. 2,4,6/3,5-Pentahydroxycyclohexanone <=> 3D-3,5/4-Trihydroxycyclohexane-1,2-dione + H2O (R02782, EC 4.2.1.44). Catalysed by inosose dehydratase: iolE (C1N69_16665).
  3D-3,5/4-Trihydroxycyclohexane-1,2-dione <=> 5-Deoxy-D-glucuronate. 3D-3,5/4-Trihydroxycyclohexane-1,2-dione + H2O <=> 5-Deoxy-D-glucuronate (R08603, EC 3.7.1.22). Catalysed by 3D-(3,5/4)-trihydroxycyclohexane-1,2-dione acylhydrolase (decyclizing): iolD (C1N69_16700).
  5-Deoxy-D-glucuronate <=> 2-Deoxy-5-keto-D-gluconic acid (R08503, EC 5.3.1.30). Catalysed by 5-deoxy-glucuronate isomerase: iolB (C1N69_16660).
  2-Deoxy-5-keto-D-gluconic acid <=> 2-Deoxy-5-keto-D-gluconic acid 6-phosphate. 2-Deoxy-5-keto-D-gluconic acid + ATP <=> 2-Deoxy-5-keto-D-gluconic acid 6-phosphate + ADP (R05661, EC 2.7.1.92). Catalysed by 5-dehydro-2-deoxygluconokinase: iolC (C1N69_16670).
  Benzoyl phosphate <=> Benzoate. Benzoyl phosphate + H2O <=> Benzoate + Orthophosphate (R01421, EC 3.6.1.7). Catalysed by acylphosphatase: C1N69_07795.
  D-Glucuronate <=> D-Fructuronate (R01482, EC 5.3.1.12). Catalysed by glucuronate isomerase: C1N69_19945.
  Pyridoxine <=> Pyridoxal. Pyridoxine + NADP+ <=> Pyridoxal + NADPH + H+ (R01708, EC 1.1.1.65). Catalysed by pyridoxine 4-dehydrogenase: C1N69_10080.
  Pyridoxamine <=> Pyridoxal. Pyridoxamine + H2O + Oxygen <=> Pyridoxal + Ammonia + Hydrogen peroxide (R01710, EC 1.4.3.5). Catalysed by pyridoxamine 5'-phosphate oxidase: pdxH (C1N69_09855).
  Pyridoxine <=> Pyridoxal. Pyridoxine + Oxygen <=> Pyridoxal + Hydrogen peroxide (R01711, EC 1.4.3.5). Catalysed by pyridoxamine 5'-phosphate oxidase: pdxH.
  L-Homoserine <=> O-Phospho-L-homoserine. ATP + L-Homoserine <=> ADP + O-Phospho-L-homoserine (R01771, EC 2.7.1.39). Catalysed by homoserine kinase: C1N69_03190.
  O-Phospho-L-homoserine <=> L-Threonine. O-Phospho-L-homoserine + H2O <=> L-Threonine + Orthophosphate (R01466, EC 4.2.3.1). Catalysed by threonine synthase: C1N69_03195.
  L-Threonine <=> Glycine. L-Threonine <=> Glycine + Acetaldehyde (R00751, EC 4.1.2.48). Catalysed by threonine aldolase: C1N69_07305.
  L-Homoserine <=> L-Aspartate 4-semialdehyde. L-Homoserine + NAD+ <=> L-Aspartate 4-semialdehyde + NADH + H+ (R01773, EC 1.1.1.3). Catalysed by bifunctional aspartokinase / homoserine dehydrogenase 1: C1N69_03185; bifunctional aspartokinase / homoserine dehydrogenase 2: metL.
  L-Homoserine <=> L-Aspartate 4-semialdehyde. L-Homoserine + NADP+ <=> L-Aspartate 4-semialdehyde + NADPH + H+ (R01775, EC 1.1.1.3). Catalysed by bifunctional aspartokinase / homoserine dehydrogenase 1: C1N69_03185; bifunctional aspartokinase / homoserine dehydrogenase 2: metL.
  L-Homoserine <=> O-Succinyl-L-homoserine. Succinyl-CoA + L-Homoserine <=> CoA + O-Succinyl-L-homoserine (R01777, EC 2.3.1.46). Catalysed by homoserine O-succinyltransferase/O-acetyltransferase: C1N69_01195.
  Pectin <=> Pectate. Pectin + n H2O <=> n Methanol + Pectate (R02362, EC 3.1.1.11). Catalysed by pectinesterase: C1N69_06610.
  D-Mannonate <=> D-Fructuronate. D-Mannonate + NAD+ <=> D-Fructuronate + NADH + H+ (R02454, EC 1.1.1.57). Catalysed by fructuronate reductase: C1N69_10425.
  4-Hydroxyphenylacetate <=> 3,4-Dihydroxyphenylacetate. 4-Hydroxyphenylacetate + Oxygen + NADH + H+ <=> 3,4-Dihydroxyphenylacetate + NAD+ + H2O (R02698, EC 1.14.14.9). Catalysed by 4-hydroxyphenylacetate 3-monooxygenase: hpaB (C1N69_02860); flavin reductase (NADH): hpaC (C1N69_02855).
  N-Succinyl-LL-2,6-diaminoheptanedioate <=> LL-2,6-Diaminoheptanedioate. N-Succinyl-LL-2,6-diaminoheptanedioate + H2O <=> Succinate + LL-2,6-Diaminoheptanedioate (R02734, EC 3.5.1.18). Catalysed by succinyl-diaminopimelate desuccinylase: C1N69_16490.
  LL-2,6-Diaminoheptanedioate <=> meso-2,6-Diaminoheptanedioate (R02735, EC 5.1.1.7). Catalysed by diaminopimelate epimerase: C1N69_22115.
  meso-2,6-Diaminoheptanedioate <=> L-Lysine. meso-2,6-Diaminoheptanedioate <=> L-Lysine + CO2 (R00451, EC 4.1.1.20). Catalysed by diaminopimelate decarboxylase: C1N69_18585.
  Oxamate + Carbamoyl phosphate <=> Oxalureate. Carbamoyl phosphate + Oxamate <=> Orthophosphate + Oxalureate (R02937, EC 2.1.3.5). Catalysed by oxamate carbamoyltransferase: C1N69_08105.
  D-Fructose <=> D-Fructose 1-phosphate. Protein N(pi)-phospho-L-histidine + D-Fructose <=> Protein histidine + D-Fructose 1-phosphate (R03232, EC 2.7.1.202). Catalysed by fructose PTS system EIIBC or EIIC component: C1N69_15480.
  2-Carboxy-2,5-dihydro-5-oxofuran-2-acetate <=> 2-Oxo-2,3-dihydrofuran-5-acetate. 2-Carboxy-2,5-dihydro-5-oxofuran-2-acetate <=> 2-Oxo-2,3-dihydrofuran-5-acetate + CO2 (R03470, EC 4.1.1.44). Catalysed by 4-carboxymuconolactone decarboxylase: C1N69_05685.
  Geraniol <=> Geranial. Geraniol + NADP+ <=> Geranial + NADPH + H+ (R03581, EC 1.1.1.183). Catalysed by alcohol/geraniol dehydrogenase (NADP+): C1N69_20510.
  7-Methyl-3-oxo-6-octenoyl-CoA <=> 5-Methylhex-4-enoyl-CoA + Acetyl-CoA. 7-Methyl-3-oxo-6-octenoyl-CoA + CoA <=> 5-Methylhex-4-enoyl-CoA + Acetyl-CoA (R08091, EC 2.3.1.16). Catalysed by acetyl-CoA acyltransferase: fadI, fadA.
  (2E)-5-Methylhexa-2,4-dienoyl-CoA <=> 3-Hydroxy-5-methylhex-4-enoyl-CoA. (2E)-5-Methylhexa-2,4-dienoyl-CoA + H2O <=> 3-Hydroxy-5-methylhex-4-enoyl-CoA (R08093, EC 4.2.1.17). Catalysed by enoyl-CoA hydratase: C1N69_10545; 3-hydroxyacyl-CoA dehydrogenase / enoyl-CoA hydratase / 3-hydroxybutyryl-CoA epimerase: fadJ; 3-hydroxyacyl-CoA dehydrogenase / enoyl-CoA hydratase / 3-hydroxybutyryl-CoA epimerase / enoyl-CoA isomerase: fadB.
  3-Hydroxy-5-methylhex-4-enoyl-CoA <=> 5-Methyl-3-oxo-4-hexenoyl-CoA. 3-Hydroxy-5-methylhex-4-enoyl-CoA + NAD+ <=> 5-Methyl-3-oxo-4-hexenoyl-CoA + NADH + H+ (R08094, EC 1.1.1.35). Catalysed by 3-hydroxyacyl-CoA dehydrogenase / enoyl-CoA hydratase / 3-hydroxybutyryl-CoA epimerase: fadJ; 3-hydroxyacyl-CoA dehydrogenase / enoyl-CoA hydratase / 3-hydroxybutyryl-CoA epimerase / enoyl-CoA isomerase: fadB.
  5-Methyl-3-oxo-4-hexenoyl-CoA <=> 3-Methylcrotonyl-CoA. 5-Methyl-3-oxo-4-hexenoyl-CoA + CoA <=> 3-Methylcrotonyl-CoA + Acetyl-CoA (R08095, EC 2.3.1.16). Catalysed by acetyl-CoA acyltransferase: fadI, fadA.
  O-Phospho-L-serine <=> 3-Phosphonooxypyruvate. O-Phospho-L-serine + 2-Oxoglutarate <=> 3-Phosphonooxypyruvate + L-Glutamate (R04173, EC 2.6.1.52). Catalysed by phosphoserine aminotransferase: C1N69_07490.
  2,3,4,5-Tetrahydrodipicolinate <=> (2S,4S)-4-Hydroxy-2,3,4,5-tetrahydrodipicolinate. 2,3,4,5-Tetrahydrodipicolinate + NAD+ + H2O <=> (2S,4S)-4-Hydroxy-2,3,4,5-tetrahydrodipicolinate + NADH + H+ (R04198, EC 1.17.1.8). Catalysed by 4-hydroxy-tetrahydrodipicolinate reductase: C1N69_03295.
  2,3,4,5-Tetrahydrodipicolinate <=> (2S,4S)-4-Hydroxy-2,3,4,5-tetrahydrodipicolinate. 2,3,4,5-Tetrahydrodipicolinate + NADP+ + H2O <=> (2S,4S)-4-Hydroxy-2,3,4,5-tetrahydrodipicolinate + NADPH + H+ (R04199, EC 1.17.1.8). Catalysed by 4-hydroxy-tetrahydrodipicolinate reductase: C1N69_03295.
  Protoanemonin <=> cis-Acetylacrylate. Protoanemonin + H2O <=> cis-Acetylacrylate (R05510, EC 3.1.1.45). Catalysed by carboxymethylenebutenolidase: C1N69_22020.
  2,3,4,5-Tetrahydrodipicolinate <=> N-Succinyl-2-L-amino-6-oxoheptanedioate. Succinyl-CoA + 2,3,4,5-Tetrahydrodipicolinate + H2O <=> CoA + N-Succinyl-2-L-amino-6-oxoheptanedioate (R04365, EC 2.3.1.117). Catalysed by 2,3,4,5-tetrahydropyridine-2,6-dicarboxylate N-succinyltransferase: dapD (C1N69_03925).
  N-Succinyl-LL-2,6-diaminoheptanedioate <=> N-Succinyl-2-L-amino-6-oxoheptanedioate. N-Succinyl-LL-2,6-diaminoheptanedioate + 2-Oxoglutarate <=> N-Succinyl-2-L-amino-6-oxoheptanedioate + L-Glutamate (R04475, EC 2.6.1.17). Catalysed by acetylornithine/N-succinyldiaminopimelate aminotransferase: C1N69_21255.
  cis-4-Carboxymethylenebut-2-en-4-olide <=> 2-Maleylacetate. cis-4-Carboxymethylenebut-2-en-4-olide + H2O <=> 2-Maleylacetate (R03893, EC 3.1.1.45). Catalysed by carboxymethylenebutenolidase: C1N69_22020.
  Chloroacetaldehyde <=> Chloroacetic acid. Chloroacetaldehyde + NAD+ + H2O <=> Chloroacetic acid + NADH + H+ (R05286, EC 1.2.1.3). Catalysed by aldehyde dehydrogenase (NAD+): C1N69_02760.
  trans-3-Chloro-2-propene-1-ol <=> trans-3-Chloroallyl aldehyde. trans-3-Chloro-2-propene-1-ol + NAD+ <=> trans-3-Chloroallyl aldehyde + NADH + H+ (R05233, EC 1.1.1.1). Catalysed by S-(hydroxymethyl)glutathione dehydrogenase / alcohol dehydrogenase: C1N69_10880; acetaldehyde dehydrogenase / alcohol dehydrogenase: C1N69_12690; alcohol dehydrogenase, propanol-preferring: C1N69_11600.
  trans-3-Chloroallyl aldehyde <=> trans-3-Chloroacrylic acid. trans-3-Chloroallyl aldehyde + H2O <=> trans-3-Chloroacrylic acid + 2 H+ (R05237, EC 1.2.1.3). Catalysed by aldehyde dehydrogenase (NAD+): C1N69_02760.
  cis-3-Chloro-2-propene-1-ol <=> cis-3-Chloroallyl aldehyde. cis-3-Chloro-2-propene-1-ol + NAD+ <=> cis-3-Chloroallyl aldehyde + NADH + H+ (R05234, EC 1.1.1.1). Catalysed by S-(hydroxymethyl)glutathione dehydrogenase / alcohol dehydrogenase: C1N69_10880; acetaldehyde dehydrogenase / alcohol dehydrogenase: C1N69_12690; alcohol dehydrogenase, propanol-preferring: C1N69_11600.
  cis-3-Chloroallyl aldehyde <=> cis-3-Chloroacrylic acid. cis-3-Chloroallyl aldehyde + H2O <=> cis-3-Chloroacrylic acid + 2 H+ (R05238, EC 1.2.1.3). Catalysed by aldehyde dehydrogenase (NAD+): C1N69_02760.
  Phenylacetaldehyde <=> Phenylacetic acid. Phenylacetaldehyde + NAD+ + H2O <=> Phenylacetic acid + NADH + H+ (R02536, EC 1.2.1.39). Catalysed by phenylacetaldehyde dehydrogenase: C1N69_10495.
  Benzoylacetyl-CoA <=> Benzoyl-CoA. Benzoylacetyl-CoA + CoA <=> Benzoyl-CoA + Acetyl-CoA (R05506, EC 2.3.1.16). Catalysed by acetyl-CoA acyltransferase: fadI, fadA.
  cis-2-Chloro-4-carboxymethylenebut-2-en-1,4-olide <=> 2-Chloromaleylacetate. cis-2-Chloro-4-carboxymethylenebut-2-en-1,4-olide + H2O <=> 2-Chloromaleylacetate (R05511, EC 3.1.1.45). Catalysed by carboxymethylenebutenolidase: C1N69_22020.
  trans-4-Carboxymethylenebut-2-en-4-olide <=> 2-Maleylacetate. trans-4-Carboxymethylenebut-2-en-4-olide + H2O <=> 2-Maleylacetate (R06838, EC 3.1.1.45). Catalysed by carboxymethylenebutenolidase: C1N69_22020.
  D-Mannonate <=> 2-Dehydro-3-deoxy-D-gluconate. D-Mannonate <=> 2-Dehydro-3-deoxy-D-gluconate + H2O (R05606, EC 4.2.1.8). Catalysed by mannonate dehydratase: uxuA (C1N69_15510); mannonate dehydratase: C1N69_10410.
  2,5-Dichloro-carboxymethylenebut-2-en-4-olide <=> 2,5-Dichloro-4-oxohex-2-enedioate. 2,5-Dichloro-carboxymethylenebut-2-en-4-olide + H2O <=> 2,5-Dichloro-4-oxohex-2-enedioate (R06835, EC 3.1.1.45). Catalysed by carboxymethylenebutenolidase: C1N69_22020.
  1-Hydroxymethylnaphthalene <=> 1-Naphthaldehyde. 1-Hydroxymethylnaphthalene + NAD+ <=> 1-Naphthaldehyde + NADH + H+ (R06917, EC 1.1.1.1). Catalysed by S-(hydroxymethyl)glutathione dehydrogenase / alcohol dehydrogenase: C1N69_10880; acetaldehyde dehydrogenase / alcohol dehydrogenase: C1N69_12690; alcohol dehydrogenase, propanol-preferring: C1N69_11600.
  (2-Naphthyl)methanol <=> 2-Naphthaldehyde. (2-Naphthyl)methanol + NAD+ <=> 2-Naphthaldehyde + NADH + H+ (R06927, EC 1.1.1.1). Catalysed by S-(hydroxymethyl)glutathione dehydrogenase / alcohol dehydrogenase: C1N69_10880; acetaldehyde dehydrogenase / alcohol dehydrogenase: C1N69_12690; alcohol dehydrogenase, propanol-preferring: C1N69_11600.
  Trinitrotoluene <=> 4-Hydroxylamino-2,6-dinitrotoluene. Trinitrotoluene + 2 NADPH + 2 H+ <=> 4-Hydroxylamino-2,6-dinitrotoluene + 2 NADP+ + H2O (R08014, EC 1.-.-.-). Catalysed by nitroreductase: C1N69_07105; nitroreductase / dihydropteridine reductase: C1N69_05510; N-ethylmaleimide reductase: C1N69_09785, C1N69_10655.
  Trinitrotoluene <=> 4-Hydroxylamino-2,6-dinitrotoluene. Trinitrotoluene + 2 NADH + 2 H+ <=> 4-Hydroxylamino-2,6-dinitrotoluene + 2 NAD+ + H2O (R08017, EC 1.-.-.-). Catalysed by nitroreductase: C1N69_07105; nitroreductase / dihydropteridine reductase: C1N69_05510; N-ethylmaleimide reductase: C1N69_09785, C1N69_10655.
  Trinitrotoluene <=> 2-Hydroxylamino-4,6-dinitrotoluene. Trinitrotoluene + 2 NADH + 2 H+ <=> 2-Hydroxylamino-4,6-dinitrotoluene + 2 NAD+ + H2O (R08042, EC 1.-.-.-). Catalysed by nitroreductase: C1N69_07105; nitroreductase / dihydropteridine reductase: C1N69_05510; N-ethylmaleimide reductase: C1N69_09785, C1N69_10655.
  Nerol <=> cis-Citral. Nerol + NADP+ <=> cis-Citral + NADPH + H+ (R08083, EC 1.1.1.183). Catalysed by alcohol/geraniol dehydrogenase (NADP+): C1N69_20510.
  5-Fluoromuconolactone <=> 2-Maleylacetate. 5-Fluoromuconolactone + H2O <=> 2-Maleylacetate + Hydrofluoric acid (R08120, EC 3.1.1.45). Catalysed by carboxymethylenebutenolidase: C1N69_22020.
  4-Fluoromuconolactone <=> 2-Maleylacetate. 4-Fluoromuconolactone + H2O <=> 2-Maleylacetate + Hydrofluoric acid (R08121, EC 3.1.1.45). Catalysed by carboxymethylenebutenolidase: C1N69_22020.
  2,3,5-Trichlorodienelactone <=> 2,3,5-Trichloromaleylacetate. 2,3,5-Trichlorodienelactone + H2O <=> 2,3,5-Trichloromaleylacetate (R09136, EC 3.1.1.45). Catalysed by carboxymethylenebutenolidase: C1N69_22020.
  3-Chloro-2-methyldienelactone <=> 3-Chloro-2-methylmaleylacetate. 3-Chloro-2-methyldienelactone + H2O <=> 3-Chloro-2-methylmaleylacetate (R09220, EC 3.1.1.45). Catalysed by carboxymethylenebutenolidase: C1N69_22020.
  2-Chloro-5-methyl-cis-dienelactone <=> 2-Chloro-5-methylmaleylacetate. 2-Chloro-5-methyl-cis-dienelactone + H2O <=> 2-Chloro-5-methylmaleylacetate (R09222, EC 3.1.1.45). Catalysed by carboxymethylenebutenolidase: C1N69_22020.
  1D-chiro-Inositol <=> 1-Keto-D-chiro-inositol. 1D-chiro-Inositol + NAD+ <=> 1-Keto-D-chiro-inositol + NADH + H+ (R09951, EC 1.1.1.369). Catalysed by myo-inositol 2-dehydrogenase / D-chiro-inositol 1-dehydrogenase: iolG.
  Methanesulfonic acid <=> Sulfite. Methanesulfonic acid + Reduced FMN + Oxygen <=> FMN + Sulfite + H2O + Formaldehyde (R10206, EC 1.14.14.34, 1.14.14.5). Catalysed by FMN reductase: C1N69_07645; alkanesulfonate monooxygenase: ssuD (C1N69_07635).
  Oxamate <=> Ammonia + Oxalate. Oxamate + H2O <=> Oxalate + Ammonia (R11617, EC 3.5.1.126). Catalysed by oxamate amidohydrolase: hpxW (C1N69_08115).
  3,24-Dioxocholest-4-en-26-oyl-CoA <=> 3-Oxochol-4-en-24-oyl-CoA. 3,24-Dioxocholest-4-en-26-oyl-CoA + CoA <=> 3-Oxochol-4-en-24-oyl-CoA + Propanoyl-CoA (R13467, EC 2.3.1.16). Catalysed by acetyl-CoA acyltransferase: fadI, fadA.
  3,22-Dioxochol-4-en-24-oyl-CoA <=> 3-Oxopregnene-20-carboxyl-CoA. 3,22-Dioxochol-4-en-24-oyl-CoA + CoA <=> 3-Oxopregnene-20-carboxyl-CoA + Acetyl-CoA (R13471, EC 2.3.1.16). Catalysed by acetyl-CoA acyltransferase: fadI, fadA.
  3-[(3aS,4S,5R,7aS)-5-Hydroxy-7a-methyl-1-oxooctahydro-1H-inden-4-yl]-3-oxopropanoyl-CoA <=> (3aS,4S,5R,7aS)-5-Hydroxy-7a-methyl-1-oxooctahydro-1H-indene-4-carboxyl-CoA + Acetyl-CoA. 3-[(3aS,4S,5R,7aS)-5-Hydroxy-7a-methyl-1-oxooctahydro-1H-inden-4-yl]-3-oxopropanoyl-CoA + CoA <=> (3aS,4S,5R,7aS)-5-Hydroxy-7a-methyl-1-oxooctahydro-1H-indene-4-carboxyl-CoA + Acetyl-CoA (R13479, EC 2.3.1.16). Catalysed by acetyl-CoA acyltransferase: fadI, fadA.
  9-Carboxy-6-methyl-3,7-dioxononanoyl-CoA <=> 7-Carboxy-4-methyl-5-oxoheptanoyl-CoA. 9-Carboxy-6-methyl-3,7-dioxononanoyl-CoA + CoA <=> 7-Carboxy-4-methyl-5-oxoheptanoyl-CoA + Acetyl-CoA (R13483, EC 2.3.1.16). Catalysed by acetyl-CoA acyltransferase: fadI, fadA.

Other genes on the map
  C1N69_18615: 5-dehydro-4-deoxy-D-glucuronate isomerase [K01815; EC 5.3.1.17]
  fdx (C1N69_16890): ISC system 2Fe-2S type ferredoxin [K04755]

Modules complete in this genome
  Pentose phosphate pathway (Pentose phosphate cycle) (M00004)
  Pentose phosphate pathway, oxidative phase, glucose-6P => ribulose-5P (M00006)
  Pentose phosphate pathway, non-oxidative phase, fructose-6P => ribose-5P (M00007)
  Entner-Doudoroff pathway, glucose-6P => glyceraldehyde-3P + pyruvate (M00008)
  Assimilatory sulfate reduction, sulfate => H2S (M00176)
  Homoprotocatechuate degradation, homoprotocatechuate => 2-oxohept-3-enedioate (M00533)
  Ascorbate degradation, ascorbate => D-xylulose-5P (M00550)
  Assimilatory nitrate reduction, nitrate => ammonia (M00531)
  Dissimilatory nitrate reduction, nitrate => ammonia (M00530)
  Galacturonate degradation, bacteria, galacturonate => pyruvate + glyceraldehyde-3P (M00631)
  Phosphate acetyltransferase-acetate kinase pathway, acetyl-CoA => acetate (M00579)
  CAM (Crassulacean acid metabolism), dark (M00168)
  Phenylacetate degradation, phenylaxetate => acetyl-CoA/succinyl-CoA (M00878)
